Pathway: Cysteine and methionine metabolism - Sorangium cellulosum So ce56
KEGG pathway scl00270
Organism: Sorangium cellulosum So ce56 (Prokaryotes > Bacteria > Myxococcota > Sorangium)
Genes are placed on KEGG's reference pathway by orthology. The organism may not use every step.
Class: Metabolism > Amino acid metabolism

[Cysteine biosynthesis, serine => cysteine (module M00021, complete in this genome)]
Step 1: L-Serine <=> O-Acetyl-L-serine. L-Serine + Acetyl-CoA <=> O-Acetyl-L-serine + CoA (R00586, EC 2.3.1.30). Catalysed by serine O-acetyltransferase: srpH1 (sce3526), srpH2 (sce4640), sce5074, sce7326.
Step 2: O-Acetyl-L-serine + Hydrogen sulfide => L-Cysteine. O-Acetyl-L-serine + Hydrogen sulfide <=> L-Cysteine + Acetate (R00897, EC 2.5.1.47). Catalysed by cysteine synthase: cysK2 (sce3525), cysK3 (sce4641), cysK4 (sce4786), cysK6 (sce5757), cysK7 (sce7375).

[Cysteine biosynthesis, homocysteine + serine => cysteine (module M00338, complete in this genome)]
Step 1: L-Serine + L-Homocysteine => L-Cystathionine. L-Serine + L-Homocysteine <=> L-Cystathionine + H2O (R01290, EC 4.2.1.22). Catalysed by cystathionine beta-synthase: sce0438, cysB (sce8782).
Step 2: L-Cystathionine <=> L-Cysteine. L-Cystathionine + H2O <=> L-Cysteine + Ammonia + 2-Oxobutanoate (R01001, EC 4.4.1.1). Catalysed by cystathionine gamma-lyase: metB1 (sce6169).

[Methionine salvage pathway (module M00034, partly present)]
Step 1: L-Methionine => S-Adenosyl-L-methionine. Orthophosphate + Diphosphate + S-Adenosyl-L-methionine <=> ATP + L-Methionine + H2O (R00177, EC 2.5.1.6). Catalysed by S-adenosylmethionine synthetase: metK (sce7312).
Step 2: S-Adenosyl-L-methionine => S-Adenosylmethioninamine. S-Adenosyl-L-methionine + H+ <=> S-Adenosylmethioninamine + CO2 (R00178, EC 4.1.1.50). Catalysed by S-adenosylmethionine decarboxylase: sce5673.
Step 3: S-Adenosylmethioninamine => 5'-Methylthioadenosine. S-Adenosylmethioninamine + Putrescine <=> 5'-Methylthioadenosine + Spermidine (R01920, EC 2.5.1.16). Catalysed by spermidine synthase: speE1 (sce2786).
Step 4: 5'-Methylthioadenosine => 5-Methylthio-D-ribose. Reaction R01401. No gene is listed for this step.
Step 5: 5-Methylthio-D-ribose => S-Methyl-5-thio-D-ribose 1-phosphate. Reaction R04143. No gene is listed for this step.
- Alternative to steps 4-5: 5'-Methylthioadenosine => S-Methyl-5-thio-D-ribose 1-phosphate. 5'-Methylthioadenosine + Orthophosphate <=> Adenine + S-Methyl-5-thio-D-ribose 1-phosphate (R01402, EC 2.4.2.28). Catalysed by 5'-methylthioadenosine phosphorylase: mtaP (sce3763); purine-nucleoside/S-methyl-5'-thioadenosine phosphorylase / adenosine deaminase: sce0037.
Step 6: S-Methyl-5-thio-D-ribose 1-phosphate <=> S-Methyl-5-thio-D-ribulose 1-phosphate (R04420, EC 5.3.1.23). Catalysed by methylthioribose-1-phosphate isomerase: sce1574.
Step 7: S-Methyl-5-thio-D-ribulose 1-phosphate => 2,3-Diketo-5-methylthiopentyl-1-phosphate. S-Methyl-5-thio-D-ribulose 1-phosphate <=> 2,3-Diketo-5-methylthiopentyl-1-phosphate + H2O (R07392, EC 4.2.1.109). Catalysed by methylthioribulose-1-phosphate dehydratase: sce1549.
Step 8: 2,3-Diketo-5-methylthiopentyl-1-phosphate => 2-Hydroxy-3-keto-5-methylthiopentenyl-1-phosphate. Reaction R07393. No gene is listed for this step.
Step 9: 2-Hydroxy-3-keto-5-methylthiopentenyl-1-phosphate => 1,2-Dihydroxy-5-(methylthio)pent-1-en-3-one. Reaction R07394. No gene is listed for this step.
- Alternative to steps 8-9: 2,3-Diketo-5-methylthiopentyl-1-phosphate => 1,2-Dihydroxy-5-(methylthio)pent-1-en-3-one. 2,3-Diketo-5-methylthiopentyl-1-phosphate + H2O <=> 1,2-Dihydroxy-5-(methylthio)pent-1-en-3-one + Orthophosphate (R07395, EC 3.1.3.77). Catalysed by enolase-phosphatase E1: masA (sce1551).
Step 10: 1,2-Dihydroxy-5-(methylthio)pent-1-en-3-one => 4-Methylthio-2-oxobutanoic acid. 1,2-Dihydroxy-5-(methylthio)pent-1-en-3-one + Oxygen <=> 4-Methylthio-2-oxobutanoic acid + Formate (R07364, EC 1.13.11.54). Catalysed by 1,2-dihydroxy-3-keto-5-methylthiopentene dioxygenase: sce1550, sce8993.
Step 11: 4-Methylthio-2-oxobutanoic acid => L-Methionine. Reaction R07396 or R12507. No gene is listed for this step.

[Methionine biosynthesis, aspartate => homoserine => methionine (module M00017, partly present)]
Step 1: L-Aspartate => 4-Phospho-L-aspartate. ATP + L-Aspartate <=> ADP + 4-Phospho-L-aspartate (R00480, EC 2.7.2.4). Catalysed by aspartate kinase: lysC1 (sce2535), lysC2 (sce6246), sce9261.
Step 2: 4-Phospho-L-aspartate => L-Aspartate 4-semialdehyde. L-Aspartate 4-semialdehyde + Orthophosphate + NADP+ <=> 4-Phospho-L-aspartate + NADPH + H+ (R02291, EC 1.2.1.11). Catalysed by aspartate-semialdehyde dehydrogenase: asd (sce5347).
Step 3: L-Aspartate 4-semialdehyde <=> L-Homoserine. L-Homoserine + NAD+ <=> L-Aspartate 4-semialdehyde + NADH + H+ (R01773, EC 1.1.1.3). Catalysed by homoserine dehydrogenase: hom (sce4845). Alternatively: L-Homoserine + NADP+ <=> L-Aspartate 4-semialdehyde + NADPH + H+ (R01775, EC 1.1.1.3). Catalysed by homoserine dehydrogenase: hom.
Step 4: L-Homoserine <=> O-Succinyl-L-homoserine. Reaction R01777. No gene is listed for this step.
Step 5: O-Succinyl-L-homoserine => L-Cystathionine. O-Succinyl-L-homoserine + L-Cysteine <=> L-Cystathionine + Succinate (R03260, EC 2.5.1.48). Catalysed by cystathionine gamma-synthase: metB2 (sce7598).
Step 6: From the product of step 3: L-Homoserine => O-Phospho-L-homoserine. Reaction R01771. No gene is listed for this step.
Step 7: O-Phospho-L-homoserine => L-Cystathionine. Reaction R13363. No gene is listed for this step.
Step 8: L-Cystathionine => L-Homocysteine. Reaction R01286. No gene is listed for this step.
Step 9: L-Homocysteine => L-Methionine. 5-Methyltetrahydrofolate + L-Homocysteine <=> Tetrahydrofolate + L-Methionine (R00946, EC 2.1.1.13). Catalysed by 5-methyltetrahydrofolate--homocysteine methyltransferase: metH1 (sce5871), metH2 (sce7733); methionine synthase / methylenetetrahydrofolate reductase (NADH): sce8634.

[Further reactions]
- S-Adenosyl-L-homocysteine => L-Homocysteine. S-Adenosyl-L-homocysteine + H2O <=> Adenosine + L-Homocysteine (R00192, EC 3.13.2.1). Catalysed by adenosylhomocysteinase: ahcY (sce2963).
- 1,2-Dihydroxy-5-(methylthio)pent-1-en-3-one => 3-(Methylthio)propanoate. 1,2-Dihydroxy-5-(methylthio)pent-1-en-3-one + Oxygen <=> 3-(Methylthio)propanoate + Formate + CO (R07363, EC 1.13.11.53). Catalysed by 1,2-dihydroxy-3-keto-5-methylthiopentene dioxygenase: sce1550, sce8993.
- O-Acetyl-L-homoserine => L-Homocysteine. O-Acetyl-L-homoserine + Thiosulfate + Thioredoxin + H+ <=> L-Homocysteine + Sulfite + Thioredoxin disulfide + Acetate (R02026). Catalysed by cystathionine gamma-synthase: metB2.
- O-Acetyl-L-homoserine => L-Cystathionine. O-Acetyl-L-homoserine + L-Cysteine <=> L-Cystathionine + Acetate (R03217, EC 2.5.1.48). Catalysed by cystathionine gamma-synthase: metB2.
- O-Succinyl-L-homoserine => 2-Oxobutanoate. O-Succinyl-L-homoserine + H2O <=> 2-Oxobutanoate + Succinate + Ammonia (R00999, EC 2.5.1.48). Catalysed by cystathionine gamma-synthase: metB2.
- 2-Oxobutanoate <=> (S)-2-Aminobutanoate. (S)-2-Aminobutanoate + 2-Oxoglutarate <=> 2-Oxobutanoate + L-Glutamate (R10991, EC 2.6.1.42). Catalysed by branched-chain amino acid aminotransferase: ilvE1 (sce0176), ilvE2 (sce0253), ilvE3 (sce6015).
- (S)-2-Aminobutanoate => gamma-L-Glutamyl-L-2-aminobutyrate. ATP + L-Glutamate + (S)-2-Aminobutanoate <=> ADP + Orthophosphate + gamma-L-Glutamyl-L-2-aminobutyrate (R10993, EC 6.3.2.2). Catalysed by glutamate---cysteine ligase: gshA (sce5900).
- O-Succinyl-L-homoserine => L-Homocysteine. O-Succinyl-L-homoserine + Hydrogen sulfide <=> L-Homocysteine + Succinate (R01288, EC 2.5.1.48). Catalysed by cystathionine gamma-synthase: metB2.
- L-Cysteine <=> Pyruvate. L-Cysteine + H2O <=> Hydrogen sulfide + Pyruvate + Ammonia (R00782, EC 4.4.1.1). Catalysed by cystathionine gamma-lyase: metB1.
- 3-Sulfino-L-alanine => 3-Sulfinylpyruvate. 3-Sulfino-L-alanine + 2-Oxoglutarate <=> 3-Sulfinylpyruvate + L-Glutamate (R02619, EC 2.6.1.1). Catalysed by aspartate aminotransferase: aspB1 (sce4477).
- Mercaptopyruvate => 3-Mercaptolactate. 3-Mercaptolactate + NAD+ <=> Mercaptopyruvate + NADH + H+ (R03104, EC 1.1.1.27). Catalysed by L-lactate dehydrogenase: ldh (sce5245).
- Mercaptopyruvate => Pyruvate. Mercaptopyruvate + Thioredoxin <=> Hydrogen sulfide + Pyruvate + Thioredoxin disulfide (R03105, EC 2.8.1.2). Catalysed by thiosulfate/3-mercaptopyruvate sulfurtransferase: sce6912.
- L-Cysteine <=> Mercaptopyruvate. L-Cysteine + 2-Oxoglutarate <=> Mercaptopyruvate + Glutamate (R00896, EC 2.6.1.1). Catalysed by aspartate aminotransferase: aspB1.
- L-Cysteate <=> 3-Sulfopyruvate. L-Cysteate + 2-Oxoglutarate <=> 3-Sulfopyruvate + L-Glutamate (R02433, EC 2.6.1.1). Catalysed by aspartate aminotransferase: aspB1.
- D-Cysteine => Pyruvate. D-Cysteine + H2O <=> Hydrogen sulfide + Ammonia + Pyruvate (R01874, EC 4.4.1.15). Catalysed by D-cysteine desulfhydrase: unnamed protein product (sce4395), yedO (sce6080).
- L-Cystine => Thiocysteine. L-Cystine + H2O <=> Pyruvate + Ammonia + Thiocysteine (R02408, EC 4.4.1.1). Catalysed by cystathionine gamma-lyase: metB1.
- L-Serine => Dehydroalanine. L-Serine <=> Dehydroalanine + H2O (R00590, EC 4.3.1.17). Catalysed by L-serine dehydratase: sdaA (sce1868).
- O-Phospho-L-serine <=> 3-Phosphonooxypyruvate. O-Phospho-L-serine + 2-Oxoglutarate <=> 3-Phosphonooxypyruvate + L-Glutamate (R04173, EC 2.6.1.52). Catalysed by phosphoserine aminotransferase: serC (sce4397).
- 3-Phosphonooxypyruvate <=> 3-Phospho-D-glycerate. 3-Phospho-D-glycerate + NAD+ <=> 3-Phosphonooxypyruvate + NADH + H+ (R01513, EC 1.1.1.95). Catalysed by D-3-phosphoglycerate dehydrogenase / 2-oxoglutarate reductase: sce1526, serA1 (sce4153), serA2 (sce5802).
- O-Phospho-L-serine => L-Cysteine. O-Phospho-L-serine + Hydrogen sulfide <=> L-Cysteine + Orthophosphate (R07274, EC 2.5.1.47). Catalysed by cysteine synthase: cysK2, cysK3, cysK4, cysK6, cysK7.
- O-Acetyl-L-serine => S-Sulfo-L-cysteine. O-Acetyl-L-serine + Thiosulfate <=> S-Sulfo-L-cysteine + Acetate (R03132, EC 2.5.1.144). Catalysed by S-sulfo-L-cysteine synthase (O-acetyl-L-serine-dependent): cysK5 (sce5753).
- (2R)-3-Sulfolactate <=> 3-Sulfopyruvate. (2R)-3-Sulfolactate + NAD+ <=> 3-Sulfopyruvate + NADH + H+ (R07136, EC 1.1.1.37). Catalysed by malate dehydrogenase: mdh (sce1050).

[Modules complete in this genome]
- Cysteine biosynthesis, serine => cysteine (M00021)
- Cysteine biosynthesis, homocysteine + serine => cysteine (M00338)
